AGORA2 Streptococcus agalactiae STIR CD 01: Vitamin B12 metabolism
Organism: Streptococcus agalactiae STIR CD 01
10 reactions.

reaction | equation | compartment | EC | gene rule | PMID
CBIAT: Cobinamide adenyltransferase | ATP + Cobinamide + H+ ⇌ Adenosyl cobinamide + triphosphate(5-) | cytosol | 2.5.1.17 | - | -
ADOCBIK: Adenosyl cobinamide kinase | Adenosyl cobinamide + ATP → Adenosyl cobinamide phosphate + ADP + H+ | cytosol | 2.7.1.156 | - | -
ACBIPGT: Adenosyl cobinamide phosphate guanyltransferase | Adenosyl cobinamide phosphate + GTP + H+ → Adenosine-GDP-cobinamide + Diphosphate | cytosol | 2.7.1.156 | - | -
ADOCBLS: Adenosylcobalamin 5-phosphate synthase | Adenosine-GDP-cobinamide + N1-(alpha-D-ribosyl)-5,6-dimethylbenzimidazole → Adenosylcobalamin + GMP + H+ | cytosol | 3.1.3.73 | - | -
CPPPGO2: Oxygen Independent coproporphyrinogen-III oxidase | 2 S-Adenosyl-L-methionine + Coproporphyrinogen III → 2 CO2 + 2 5-Deoxyadenosine + 2 L-methionine + Protoporphyrinogen IX | cytosol | 1.3.99.22 | - | -
PPPGO3: protoporphyrinogen oxidase (anaerobic) | 3 Fumarate + Protoporphyrinogen IX → Protoporphyrin + 3 Succinate | cytosol | 1.3.3.4 | - | -
RZ5PP: alpha-ribazole 5-phosphate phosphatase | N1-(5-Phospho-alpha-D-ribosyl)-5,6-dimethylbenzimidazole + H2O → phosphate + N1-(alpha-D-ribosyl)-5,6-dimethylbenzimidazole | cytosol | 3.1.3.- | - | -
UPP3MT: uroporphyrinogen methyltransferase | 2 S-Adenosyl-L-methionine + Uroporphyrinogen III → 2 S-Adenosyl-L-homocysteine + dihydrosirohydrochlorin + H+ | cytosol | 2.1.1.107 | - | -
SHCHD2: sirohydrochlorin dehydrogenase (NAD) | dihydrosirohydrochlorin + NAD+ → H+ + NADH + sirohydrochlorin | cytosol | 1.3.1.76, 2.1.1.107 | - | -
SHCHF: sirohydrochlorin ferrochelatase | Fe2+ + sirohydrochlorin → 3 H+ + Siroheme | cytosol | 2.1.1.107, 1.3.1.76, 4.99.1.4 | - | -